A KEGG organism pathway
Organism: Aeromonas veronii B565 (Prokaryotes > Bacteria > other Gammaproteobacteria > Aeromonas) (part 4 of 9)
Genes are placed on KEGG's reference pathway by orthology. The organism may not use every step.

Reaction sequence 37
4) D-Xylulose 5-phosphate <=> D-Ribulose 5-phosphate. D-Ribulose 5-phosphate <=> D-Xylulose 5-phosphate (R01529, EC 5.1.3.1). Catalysed by ribulose-phosphate 3-epimerase: B565_0974.
5) D-Ribulose 5-phosphate <=> D-Ribose 5-phosphate. D-Ribose 5-phosphate <=> D-Ribulose 5-phosphate (R01056, EC 5.3.1.6). Catalysed by ribose 5-phosphate isomerase A: B565_1407.

Reaction sequence 38
1) Pantothenate <=> D-4'-Phosphopantothenate. ATP + Pantothenate <=> ADP + D-4'-Phosphopantothenate (R03018, EC 2.7.1.33). Catalysed by type I pantothenate kinase: B565_3736.
2) D-4'-Phosphopantothenate <=> (R)-4'-Phosphopantothenoyl-L-cysteine. CTP + D-4'-Phosphopantothenate + L-Cysteine <=> CMP + Diphosphate + (R)-4'-Phosphopantothenoyl-L-cysteine (R04231, EC 6.3.2.5). Catalysed by phosphopantothenoylcysteine decarboxylase / phosphopantothenate---cysteine ligase: B565_3906.
3) (R)-4'-Phosphopantothenoyl-L-cysteine <=> Pantetheine 4'-phosphate. (R)-4'-Phosphopantothenoyl-L-cysteine <=> Pantetheine 4'-phosphate + CO2 (R03269, EC 4.1.1.36). Catalysed by phosphopantothenoylcysteine decarboxylase / phosphopantothenate---cysteine ligase: B565_3906.
4) Pantetheine 4'-phosphate <=> Dephospho-CoA. ATP + Pantetheine 4'-phosphate <=> Diphosphate + Dephospho-CoA (R03035, EC 2.7.7.3). Catalysed by pantetheine-phosphate adenylyltransferase: B565_3899.
5) Dephospho-CoA <=> CoA. ATP + Dephospho-CoA <=> ADP + CoA (R00130, EC 2.7.1.24). Catalysed by dephospho-CoA kinase: B565_0356.

Reaction sequence 39
1) Pimeloyl-[acyl-carrier protein] <=> 8-Amino-7-oxononanoate. Pimeloyl-[acyl-carrier protein] + L-Alanine <=> 8-Amino-7-oxononanoate + Acyl-carrier protein + CO2 (R10124, EC 2.3.1.47). Catalysed by 8-amino-7-oxononanoate synthase: B565_2696.
2) New starting compound: Pimeloyl-CoA <=> 8-Amino-7-oxononanoate. Pimeloyl-CoA + L-Alanine <=> 8-Amino-7-oxononanoate + CoA + CO2 (R03210, EC 2.3.1.47). Catalysed by 8-amino-7-oxononanoate synthase: B565_2696.
3) 8-Amino-7-oxononanoate <=> 7,8-Diaminononanoate. S-Adenosyl-L-methionine + 8-Amino-7-oxononanoate <=> S-Adenosyl-4-methylthio-2-oxobutanoate + 7,8-Diaminononanoate (R03231, EC 2.6.1.62). Catalysed by adenosylmethionine---8-amino-7-oxononanoate aminotransferase: B565_2698.
4) 7,8-Diaminononanoate <=> Dethiobiotin. ATP + 7,8-Diaminononanoate + CO2 <=> ADP + Orthophosphate + Dethiobiotin (R03182, EC 6.3.3.3). Catalysed by dethiobiotin synthetase: B565_2694.
5) Dethiobiotin <=> Biotin. Dethiobiotin + Sulfur donor + 2 S-Adenosyl-L-methionine + 2 e- + 2 H+ <=> Biotin + 2 L-Methionine + 2 5'-Deoxyadenosine (R01078, EC 2.8.1.6). Catalysed by biotin synthase: B565_2697.

Reaction sequence 40
1) GTP <=> (8S)-3',8-Cyclo-7,8-dihydroguanosine 5'-triphosphate. GTP + S-Adenosyl-L-methionine + Reduced acceptor <=> (8S)-3',8-Cyclo-7,8-dihydroguanosine 5'-triphosphate + 5'-Deoxyadenosine + L-Methionine + Acceptor (R09394, EC 4.1.99.22). Catalysed by GTP 3',8-cyclase: B565_1204.
2) (8S)-3',8-Cyclo-7,8-dihydroguanosine 5'-triphosphate <=> Precursor Z. (8S)-3',8-Cyclo-7,8-dihydroguanosine 5'-triphosphate + H2O <=> Precursor Z + Diphosphate (R11372, EC 4.6.1.17). Catalysed by cyclic pyranopterin monophosphate synthase: B565_1213.
3) Precursor Z <=> Molybdopterin. Precursor Z + 2 Thiocarboxy-[sulfur-carrier protein] <=> Molybdopterin + 2 Sulfur-carrier protein (R09395, EC 2.8.1.12). Catalysed by molybdopterin synthase catalytic subunit: B565_1215.
4) Molybdopterin <=> Adenylated molybdopterin. ATP + Molybdopterin <=> Diphosphate + Adenylated molybdopterin (R09726, EC 2.7.7.75). Catalysed by molybdopterin adenylyltransferase: B565_1212; molybdopterin adenylyltransferase: B565_0872.
5) Adenylated molybdopterin <=> Molybdoenzyme molybdenum cofactor. Adenylated molybdopterin + Molybdate <=> Molybdoenzyme molybdenum cofactor + AMP + H2O (R09735, EC 2.10.1.1). Catalysed by molybdopterin molybdotransferase: B565_1061, B565_1221.

Reaction sequence 41
1) L-Glutamate <=> 4-Aminobutanoate. L-Glutamate <=> 4-Aminobutanoate + CO2 (R00261, EC 4.1.1.15). Catalysed by glutamate decarboxylase: B565_0798.
2) 4-Aminobutanoate <=> Succinate semialdehyde. 4-Aminobutanoate + 2-Oxoglutarate <=> Succinate semialdehyde + L-Glutamate (R01648, EC 2.6.1.19). Catalysed by 4-aminobutyrate aminotransferase / (S)-3-amino-2-methylpropionate transaminase / 5-aminovalerate transaminase: B565_2860.
3) Succinate semialdehyde <=> Succinate. Succinate semialdehyde + NAD+ + H2O <=> Succinate + NADH + H+ (R00713, EC 1.2.1.16). Catalysed by succinate-semialdehyde dehydrogenase / glutarate-semialdehyde dehydrogenase: B565_2859. Alternatively: Succinate semialdehyde + NADP+ + H2O <=> Succinate + NADPH + H+ (R00714, EC 1.2.1.16, 1.2.1.79). Catalysed by succinate-semialdehyde dehydrogenase / glutarate-semialdehyde dehydrogenase: B565_2859.

Reaction sequence 42
1) IMP <=> N6-(1,2-Dicarboxyethyl)-AMP. GTP + IMP + L-Aspartate <=> GDP + Orthophosphate + N6-(1,2-Dicarboxyethyl)-AMP (R01135, EC 6.3.4.4). Catalysed by adenylosuccinate synthase: B565_1015.
2) N6-(1,2-Dicarboxyethyl)-AMP <=> AMP. N6-(1,2-Dicarboxyethyl)-AMP <=> Fumarate + AMP (R01083, EC 4.3.2.2). Catalysed by adenylosuccinate lyase: B565_1156.
3) AMP <=> ADP. ATP + AMP <=> 2 ADP (R00127, EC 2.7.4.3). Catalysed by adenylate kinase: B565_2270.
4) ADP <=> ATP. ATP + NDP <=> ADP + Nucleoside triphosphate (R00331, EC 2.7.4.6). Catalysed by nucleoside-diphosphate kinase: B565_2372.

Reaction sequence 43
1) D-Ribulose 5-phosphate <=> D-Arabinose 5-phosphate. D-Arabinose 5-phosphate <=> D-Ribulose 5-phosphate (R01530, EC 5.3.1.13). Catalysed by arabinose-5-phosphate isomerase: B565_0300.
2) D-Arabinose 5-phosphate <=> 3-Deoxy-D-manno-octulosonate 8-phosphate. 3-Deoxy-D-manno-octulosonate 8-phosphate + Orthophosphate <=> Phosphoenolpyruvate + D-Arabinose 5-phosphate + H2O (R03254, EC 2.5.1.55). Catalysed by 2-dehydro-3-deoxyphosphooctonate aldolase (KDO 8-P synthase): B565_1006.
3) 3-Deoxy-D-manno-octulosonate 8-phosphate <=> 3-Deoxy-D-manno-octulosonate. 3-Deoxy-D-manno-octulosonate 8-phosphate + H2O <=> 3-Deoxy-D-manno-octulosonate + Orthophosphate (R03350, EC 3.1.3.45). Catalysed by 3-deoxy-D-manno-octulosonate 8-phosphate phosphatase (KDO 8-P phosphatase): B565_0301.
4) 3-Deoxy-D-manno-octulosonate <=> CMP-3-deoxy-D-manno-octulosonate. CTP + 3-Deoxy-D-manno-octulosonate <=> Diphosphate + CMP-3-deoxy-D-manno-octulosonate (R03351, EC 2.7.7.38). Catalysed by 3-deoxy-manno-octulosonate cytidylyltransferase (CMP-KDO synthetase): B565_2489.

Reaction sequence 44
1) Tetrahydrofolate <=> 5,10-Methylenetetrahydrofolate. 5,10-Methylenetetrahydrofolate + Glycine + H2O <=> Tetrahydrofolate + L-Serine (R00945, EC 2.1.2.1). Catalysed by glycine hydroxymethyltransferase: B565_3225.
2) 5,10-Methylenetetrahydrofolate <=> 5,10-Methenyltetrahydrofolate. 5,10-Methylenetetrahydrofolate + NADP+ <=> 5,10-Methenyltetrahydrofolate + NADPH (R01220, EC 1.5.1.5). Catalysed by methylenetetrahydrofolate dehydrogenase (NADP+) / methenyltetrahydrofolate cyclohydrolase: B565_2289.
3) 5,10-Methenyltetrahydrofolate <=> 10-Formyltetrahydrofolate. 5,10-Methenyltetrahydrofolate + H2O <=> 10-Formyltetrahydrofolate + H+ (R01655, EC 3.5.4.9). Catalysed by methylenetetrahydrofolate dehydrogenase (NADP+) / methenyltetrahydrofolate cyclohydrolase: B565_2289.
4) 10-Formyltetrahydrofolate <=> Tetrahydrofolate. Tetrahydrofolate + Formate + ATP <=> ADP + Orthophosphate + 10-Formyltetrahydrofolate (R00943, EC 6.3.4.3). Catalysed by formate--tetrahydrofolate ligase: B565_1224.

Reaction sequence 45 (genes listed for only part of it)
1) L-Histidine <=> Urocanate. L-Histidine <=> Urocanate + Ammonia (R01168, EC 4.3.1.3). Catalysed by histidine ammonia-lyase: B565_3675.
2) Urocanate <=> 4-Imidazolone-5-propanoate. 4-Imidazolone-5-propanoate <=> Urocanate + H2O (R02914, EC 4.2.1.49). Catalysed by urocanate hydratase: B565_3676.
3) 4-Imidazolone-5-propanoate <=> N-Formimino-L-glutamate. 4-Imidazolone-5-propanoate + H2O <=> N-Formimino-L-glutamate (R02288, EC 3.5.2.7). Catalysed by imidazolonepropionase: B565_3678.
4) N-Formimino-L-glutamate <=> N-Formyl-L-glutamate. Reaction R02286. No gene is listed for this step.
5) N-Formyl-L-glutamate <=> L-Glutamate. Reaction R00525. No gene is listed for this step.
Alternative to steps 4-5: N-Formimino-L-glutamate <=> L-Glutamate. N-Formimino-L-glutamate + H2O <=> L-Glutamate + Formamide (R02285, EC 3.5.3.8). Catalysed by formiminoglutamase: B565_3677.

Reaction sequence 46
1) Sulfate <=> Adenylyl sulfate. ATP + Sulfate <=> Diphosphate + Adenylyl sulfate (R00529, EC 2.7.7.4). Catalysed by sulfate adenylyltransferase subunit 1: B565_0635; sulfate adenylyltransferase subunit 2: B565_0634.
2) Adenylyl sulfate <=> 3'-Phosphoadenylyl sulfate. ATP + Adenylyl sulfate <=> ADP + 3'-Phosphoadenylyl sulfate (R00509, EC 2.7.1.25). Catalysed by adenylylsulfate kinase: B565_0637.
3) 3'-Phosphoadenylyl sulfate <=> Sulfite. Thioredoxin + 3'-Phosphoadenylyl sulfate <=> Thioredoxin disulfide + Sulfite + Adenosine 3',5'-bisphosphate (R02021, EC 1.8.4.8). Catalysed by phosphoadenosine phosphosulfate reductase: B565_0877.
4) Sulfite <=> Hydrogen sulfide. Hydrogen sulfide + 3 NADP+ + 3 H2O <=> Sulfite + 3 NADPH + 3 H+ (R00858, EC 1.8.1.2). Catalysed by sulfite reductase (NADPH) flavoprotein alpha-component: B565_0879; sulfite reductase (NADPH) hemoprotein beta-component: B565_0878; anaerobic sulfite reductase subunit C: B565_1569; anaerobic sulfite reductase subunit A: B565_1571; anaerobic sulfite reductase subunit B: B565_1570.

Reaction sequence 47
1) alpha-D-Glucose <=> alpha-D-Glucose 6-phosphate. Reaction R01786 (B565_1092), as in step 1 of reaction sequence 7. Alternatively: Reaction R02189 (B565_3321), as in step 1 of reaction sequence 7.
2) alpha-D-Glucose 6-phosphate <=> D-Glucose 1-phosphate. D-Glucose 1-phosphate <=> alpha-D-Glucose 6-phosphate (R00959, EC 5.4.2.2). Catalysed by phosphoglucomutase: B565_2659.
3) D-Glucose 1-phosphate <=> UDP-glucose. UTP + D-Glucose 1-phosphate <=> Diphosphate + UDP-glucose (R00289, EC 2.7.7.9). Catalysed by UTP--glucose-1-phosphate uridylyltransferase: B565_1535, B565_3350.

Reaction sequence 48
1) Glycine + Lipoylprotein <=> [Protein]-S8-aminomethyldihydrolipoyllysine + CO2 (R03425, EC 1.4.4.2). Catalysed by glycine cleavage system P protein (glycine dehydrogenase): B565_1479.
2) [Protein]-S8-aminomethyldihydrolipoyllysine + Tetrahydrofolate <=> Dihydrolipoylprotein + 5,10-Methylenetetrahydrofolate + Ammonia (R04125, EC 2.1.2.10). Catalysed by glycine cleavage system T protein (aminomethyltransferase): B565_1477.
3) Dihydrolipoylprotein <=> Lipoylprotein. Dihydrolipoylprotein + NAD+ <=> Lipoylprotein + NADH + H+ (R03815, EC 1.8.1.4). Catalysed by dihydrolipoyl dehydrogenase: B565_0366.
4) From the substrate of step 2: Glycine + Tetrahydrofolate <=> Ammonia + 5,10-Methylenetetrahydrofolate. Glycine + Tetrahydrofolate + NAD+ <=> 5,10-Methylenetetrahydrofolate + Ammonia + CO2 + NADH + H+ (R01221, EC 1.4.1.27). Catalysed by glycine cleavage system P protein (glycine dehydrogenase): B565_1479; dihydrolipoyl dehydrogenase: B565_0366; glycine cleavage system T protein (aminomethyltransferase): B565_1477; glycine cleavage system H protein: B565_1478.

Reaction sequence 49
1) D-Galactose <=> alpha-D-Galactose (R10619, EC 5.1.3.3). Catalysed by aldose 1-epimerase: B565_0106.
2) alpha-D-Galactose <=> alpha-D-Galactose 1-phosphate. ATP + alpha-D-Galactose <=> ADP + alpha-D-Galactose 1-phosphate (R01092, EC 2.7.1.6). Catalysed by galactokinase: B565_0107.
3) alpha-D-Galactose 1-phosphate + UDP-glucose <=> UDP-alpha-D-galactose + D-Glucose 1-phosphate. UDP-glucose + alpha-D-Galactose 1-phosphate <=> D-Glucose 1-phosphate + UDP-alpha-D-galactose (R00955, EC 2.7.7.12). Catalysed by UDPglucose--hexose-1-phosphate uridylyltransferase: B565_0108.
4) UDP-alpha-D-galactose <=> UDP-glucose. UDP-glucose <=> UDP-alpha-D-galactose (R00291, EC 5.1.3.2). Catalysed by UDP-glucose 4-epimerase: B565_0109, B565_0679.

Reaction sequence 50
1) Nitrate <=> Nitrite. Nitrite + Acceptor + H2O <=> Nitrate + Reduced acceptor (R00798, EC 1.7.99.-). Catalysed by nitrate reductase (cytochrome): B565_1207; nitrate reductase (cytochrome), electron transfer subunit: B565_1210. Alternatively: 2 Ferrocytochrome + Nitrate <=> 2 Ferricytochrome + Nitrite + H2O (R03071, EC 1.9.6.1). Catalysed by nitrate reductase (cytochrome): B565_1207.
2) Nitrite <=> Ammonia. Ammonia + 3 NAD+ + 2 H2O <=> Nitrite + 3 NADH + 3 H+ (R00787, EC 1.7.1.15). Catalysed by nitrite reductase (NADH) large subunit: B565_0092; nitrite reductase (NADH) small subunit: B565_0091. Alternatively: Ammonia + 2 H2O + 6 Ferricytochrome c <=> Nitrite + 6 Ferrocytochrome c + 6 H+ (R05712, EC 1.7.2.2). Catalysed by nitrite reductase (cytochrome c-552): B565_1696.

Reaction sequence 51
1) 3-Methyl-2-oxobutanoic acid + Acetyl-CoA <=> alpha-Isopropylmalate. alpha-Isopropylmalate + CoA <=> Acetyl-CoA + 3-Methyl-2-oxobutanoic acid + H2O (R01213, EC 2.3.3.13). Catalysed by 2-isopropylmalate synthase: B565_3375.
2) alpha-Isopropylmalate => (2R,3S)-3-Isopropylmalate. alpha-Isopropylmalate <=> 2-Isopropylmaleate + H2O (R03968, EC 4.2.1.33). Catalysed by 3-isopropylmalate/(R)-2-methylmalate dehydratase large subunit: B565_3377; 3-isopropylmalate/(R)-2-methylmalate dehydratase small subunit: B565_3378. Then: (2R,3S)-3-Isopropylmalate <=> 2-Isopropylmaleate + H2O (R04001, EC 4.2.1.33). Catalysed by 3-isopropylmalate/(R)-2-methylmalate dehydratase large subunit: B565_3377; 3-isopropylmalate/(R)-2-methylmalate dehydratase small subunit: B565_3378.
3) (2R,3S)-3-Isopropylmalate <=> 4-Methyl-2-oxopentanoate. (2R,3S)-3-Isopropylmalate + NAD+ <=> (2S)-2-Isopropyl-3-oxosuccinate + NADH + H+ (R04426, EC 1.1.1.85). Catalysed by 3-isopropylmalate dehydrogenase: B565_3376. Then: 4-Methyl-2-oxopentanoate + CO2 <=> (2S)-2-Isopropyl-3-oxosuccinate (R01652). Non-enzymatic.

Reaction sequence 52 (genes listed for only part of it)
1) Acetyl-CoA <=> Malonyl-CoA. ATP + Acetyl-CoA + HCO3- <=> ADP + Orthophosphate + Malonyl-CoA (R00742, EC 6.4.1.2). Catalysed by acetyl-CoA carboxylase, biotin carboxylase subunit: B565_3240; acetyl-CoA carboxylase carboxyl transferase subunit alpha: B565_3039; acetyl-CoA carboxylase carboxyl transferase subunit beta: B565_1562; acetyl-CoA carboxylase biotin carboxyl carrier protein: B565_3239.
2) Malonyl-CoA <=> Malonyl-[acyl-carrier protein]. Malonyl-CoA + Acyl-carrier protein <=> CoA + Malonyl-[acyl-carrier protein] (R01626, EC 2.3.1.39). Catalysed by [acyl-carrier-protein] S-malonyltransferase: B565_1999.
3) From the substrate of step 1: Acetyl-CoA <=> Acetyl-[acyl-carrier protein]. Reaction R01624. No gene is listed for this step.
4) Acetyl-[acyl-carrier protein] + Malonyl-[acyl-carrier protein] <=> Acetoacetyl-[acp]. Reaction R04355 (B565_1741, B565_1996), as in step 1 of reaction sequence 1.
Alternative to steps 3-4: Acetyl-CoA + Malonyl-[acyl-carrier protein] <=> Acetoacetyl-[acp]. Acetyl-CoA + Malonyl-[acyl-carrier protein] <=> Acetoacetyl-[acp] + CoA + CO2 (R10707, EC 2.3.1.180). Catalysed by 3-oxoacyl-[acyl-carrier-protein] synthase III: B565_2000, B565_3173.

Reaction sequence 53
1) Pyruvate + Thiamin diphosphate => 2-(alpha-Hydroxyethyl)thiamine diphosphate. Pyruvate + Thiamin diphosphate <=> 2-(alpha-Hydroxyethyl)thiamine diphosphate + CO2 (R00014, EC 1.2.4.1, 2.2.1.6). Catalysed by pyruvate dehydrogenase E1 component: B565_0364; acetolactate synthase I/II/III large subunit: B565_3014, B565_3370, B565_3841; acetolactate synthase I/III small subunit: B565_3369; acetolactate synthase II small subunit: B565_3840.
2) 2-(alpha-Hydroxyethyl)thiamine diphosphate + Enzyme N6-(lipoyl)lysine <=> [Dihydrolipoyllysine-residue acetyltransferase] S-acetyldihydrolipoyllysine + Thiamin diphosphate (R03270, EC 1.2.4.1). Catalysed by pyruvate dehydrogenase E1 component: B565_0364.
3) [Dihydrolipoyllysine-residue acetyltransferase] S-acetyldihydrolipoyllysine => Acetyl-CoA + Enzyme N6-(dihydrolipoyl)lysine. Acetyl-CoA + Enzyme N6-(dihydrolipoyl)lysine <=> CoA + [Dihydrolipoyllysine-residue acetyltransferase] S-acetyldihydrolipoyllysine (R02569, EC 2.3.1.12). Catalysed by pyruvate dehydrogenase E2 component (dihydrolipoyllysine-residue acetyltransferase): B565_0365.
Alternative to steps 1-3: Pyruvate <=> Acetyl-CoA. Pyruvate + CoA + NAD+ <=> Acetyl-CoA + CO2 + NADH + H+ (R00209, EC 1.2.1.104). Catalysed by pyruvate dehydrogenase E1 component: B565_0364; dihydrolipoyl dehydrogenase: B565_0366; pyruvate dehydrogenase E2 component (dihydrolipoyllysine-residue acetyltransferase): B565_0365. Alternatively: 2 Reduced ferredoxin + Acetyl-CoA + CO2 + 2 H+ <=> 2 Oxidized ferredoxin + Pyruvate + CoA (R01196, EC 1.2.7.1). Catalysed by pyruvate-ferredoxin/flavodoxin oxidoreductase: B565_0986, B565_2688. Alternatively: Pyruvate + CoA + Oxidized flavodoxin <=> Acetyl-CoA + CO2 + Reduced flavodoxin (R10866, EC 1.2.8.1). Catalysed by pyruvate-ferredoxin/flavodoxin oxidoreductase: B565_0986, B565_2688.
4) Enzyme N6-(dihydrolipoyl)lysine <=> Enzyme N6-(lipoyl)lysine. Reaction R07618 (B565_0366), as in step 6 of reaction sequence 4.

Reaction sequence 54
1) D-Glucose 1-phosphate <=> dTDP-glucose. dTTP + D-Glucose 1-phosphate <=> Diphosphate + dTDP-glucose (R02328, EC 2.7.7.24). Catalysed by glucose-1-phosphate thymidylyltransferase: B565_1538.
2) dTDP-glucose <=> dTDP-4-oxo-6-deoxy-D-glucose. dTDP-glucose <=> dTDP-4-oxo-6-deoxy-D-glucose + H2O (R06513, EC 4.2.1.46). Catalysed by dTDP-glucose 4,6-dehydratase: B565_1536.
3) dTDP-4-oxo-6-deoxy-D-glucose <=> dTDP-4-dehydro-beta-L-rhamnose (R06514, EC 5.1.3.13). Catalysed by dTDP-4-dehydrorhamnose 3,5-epimerase: B565_1539.
4) dTDP-4-dehydro-beta-L-rhamnose <=> dTDP-L-rhamnose. dTDP-L-rhamnose + NADP+ <=> dTDP-4-dehydro-beta-L-rhamnose + NADPH + H+ (R02777, EC 1.1.1.133). Catalysed by dTDP-4-dehydrorhamnose reductase: B565_1537.

Reaction sequence 55 (genes listed for only part of it)
1) D-Glucose 1-phosphate <=> UDP-glucose. Reaction R00289 (B565_1535, B565_3350), as in step 3 of reaction sequence 47.
2) UDP-glucose <=> Amylose. Reaction R00292. No gene is listed for this step.
3) From the substrate of step 1: D-Glucose 1-phosphate <=> ADP-glucose. ATP + D-Glucose 1-phosphate <=> Diphosphate + ADP-glucose (R00948, EC 2.7.7.27). Catalysed by glucose-1-phosphate adenylyltransferase: B565_1417, B565_2263, B565_3576.
4) ADP-glucose <=> Amylose. ADP-glucose + Amylose <=> ADP + Amylose (R02421, EC 2.4.1.21). Catalysed by starch synthase: B565_3577.
5) Amylose <=> Starch (R02110, EC 2.4.1.18). Catalysed by 1,4-alpha-glucan branching enzyme: B565_0625.

Reaction sequence 56
1) Octanoyl-[acp] <=> [Lipoyl-carrier protein E2]-N6-octanoyl-L-lysine. Octanoyl-[acp] + Lipoyl-carrier protein E2 <=> [Lipoyl-carrier protein E2]-N6-octanoyl-L-lysine + Acyl-carrier protein (R12427, EC 2.3.1.181). Catalysed by lipoyl(octanoyl) transferase: B565_0891.
2) [Lipoyl-carrier protein E2]-N6-octanoyl-L-lysine <=> Enzyme N6-(dihydrolipoyl)lysine. [Lipoyl-carrier protein E2]-N6-octanoyl-L-lysine + [Fe-S] cluster scaffold protein carrying a [4Fe-4S]2+ cluster + 2 S-Adenosyl-L-methionine + 2 Reduced [2Fe-2S] ferredoxin + 8 H+ <=> Enzyme N6-(dihydrolipoyl)lysine + [Fe-S] cluster scaffold protein + 2 Hydrogen sulfide + 4 Fe2+ + 2 L-Methionine + 2 5'-Deoxyadenosine + 2 Oxidized [2Fe-2S] ferredoxin (R12423, EC 2.8.1.8). Catalysed by lipoyl synthase: B565_0890.
3) From the substrate of step 1: Octanoyl-[acp] <=> [Glycine cleavage system H]-N6-octanoyl-L-lysine. Octanoyl-[acp] + Glycine cleavage system H <=> [Glycine cleavage system H]-N6-octanoyl-L-lysine + Acyl-carrier protein (R12428, EC 2.3.1.181). Catalysed by lipoyl(octanoyl) transferase: B565_0891.
4) [Glycine cleavage system H]-N6-octanoyl-L-lysine <=> Dihydrolipoylprotein. [Glycine cleavage system H]-N6-octanoyl-L-lysine + [Fe-S] cluster scaffold protein carrying a [4Fe-4S]2+ cluster + 2 S-Adenosyl-L-methionine + 2 Reduced [2Fe-2S] ferredoxin + 8 H+ <=> Dihydrolipoylprotein + [Fe-S] cluster scaffold protein + 2 Hydrogen sulfide + 4 Fe2+ + 2 L-Methionine + 2 5'-Deoxyadenosine + 2 Oxidized [2Fe-2S] ferredoxin (R12424, EC 2.8.1.8). Catalysed by lipoyl synthase: B565_0890.

Reaction sequence 57
1) UDP-N-acetyl-alpha-D-glucosamine <=> UDP-2-acetamido-2,6-dideoxy-beta-L-arabino-hexos-4-ulose. UDP-N-acetyl-alpha-D-glucosamine <=> UDP-2-acetamido-2,6-dideoxy-beta-L-arabino-hexos-4-ulose + H2O (R09697, EC 4.2.1.115). Catalysed by UDP-N-acetylglucosamine 4,6-dehydratase: B565_2781; UDP-N-acetylglucosamine 4,6-dehydratase: B565_2795.
2) UDP-2-acetamido-2,6-dideoxy-beta-L-arabino-hexos-4-ulose <=> UDP-2-acetamido-2,6-dideoxy-beta-L-lyxo-4-hexulose (R12553, EC 1.1.1.367). Catalysed by UDP-2-acetamido-2,6-beta-L-arabino-hexul-4-ose reductase: B565_2780.
3) UDP-2-acetamido-2,6-dideoxy-beta-L-lyxo-4-hexulose <=> UDP-2-acetamido-2,6-dideoxy-beta-L-talose. UDP-2-acetamido-2,6-dideoxy-beta-L-lyxo-4-hexulose + NADPH + H+ <=> UDP-2-acetamido-2,6-dideoxy-beta-L-talose + NADP+ (R12552, EC 1.1.1.367). Catalysed by UDP-2-acetamido-2,6-beta-L-arabino-hexul-4-ose reductase: B565_2780.
4) UDP-2-acetamido-2,6-dideoxy-beta-L-talose <=> UDP-N-acetyl-beta-L-fucosamine (R10676, EC 5.1.3.28). Catalysed by UDP-N-acetyl-L-fucosamine synthase: B565_2779.

Reaction sequence 58
1) GMP <=> Guanosine. GMP + H2O <=> Guanosine + Orthophosphate (R01227, EC 3.1.3.5, 3.1.3.-). Catalysed by 5'-nucleotidase: B565_0997, B565_1736; 5'-nucleotidase: B565_1545; 5'/3'-nucleotidase: B565_0721; 5'-nucleotidase / UDP-sugar diphosphatase: B565_3205; GMP/IMP 5'-nucleotidase: B565_3562.
2) Guanosine <=> Guanine. Guanosine + Orthophosphate <=> Guanine + alpha-D-Ribose 1-phosphate (R02147, EC 2.4.2.1). Catalysed by purine-nucleoside phosphorylase: B565_3450; purine-nucleoside/S-methyl-5'-thioadenosine phosphorylase / adenosine deaminase: B565_3767; purine/pyrimidine-nucleoside phosphorylase: B565_1831.
3) Guanine <=> Xanthine. Guanine + H2O <=> Xanthine + Ammonia (R01676, EC 3.5.4.3). Catalysed by guanine deaminase: B565_1861.
4) Xanthine <=> Urate. Reaction R02103 (B565_1863, B565_1864, B565_1865), as in step 7 of reaction sequence 30.

Reaction sequence 59
1) 1,6-Anhydro-N-acetyl-beta-muramate <=> N-Acetylmuramic acid 6-phosphate. ATP + 1,6-Anhydro-N-acetyl-beta-muramate + H2O <=> ADP + N-Acetylmuramic acid 6-phosphate (R12755, EC 2.7.1.170). Catalysed by anhydro-N-acetylmuramic acid kinase: B565_3019.
2) N-Acetylmuramic acid 6-phosphate <=> N-Acetylmuramate. N-Acetylmuramic acid 6-phosphate + H2O <=> N-Acetylmuramate + Orthophosphate (R11785, EC 3.1.3.105). Catalysed by N-acetyl-D-muramate 6-phosphate phosphatase: B565_1908.
3) N-Acetylmuramate <=> N-Acetylmuramic acid alpha-1-phosphate. N-Acetylmuramate + ATP <=> N-Acetylmuramic acid alpha-1-phosphate + ADP (R11024, EC 2.7.1.221). Catalysed by N-acetylmuramate 1-kinase: B565_3295.
4) N-Acetylmuramic acid alpha-1-phosphate <=> UDP-N-acetylmuramate. N-Acetylmuramic acid alpha-1-phosphate + UTP <=> UDP-N-acetylmuramate + Diphosphate (R11025, EC 2.7.7.99). Catalysed by N-acetyl-alpha-D-muramate 1-phosphate uridylyltransferase: B565_3294.

Reaction sequence 60
1) 3-Phospho-D-glycerate <=> 3-Phosphonooxypyruvate. 3-Phospho-D-glycerate + NAD+ <=> 3-Phosphonooxypyruvate + NADH + H+ (R01513, EC 1.1.1.95). Catalysed by D-3-phosphoglycerate dehydrogenase / 2-oxoglutarate reductase: B565_1406, B565_3247.
2) 3-Phosphonooxypyruvate <=> O-Phospho-L-serine. O-Phospho-L-serine + 2-Oxoglutarate <=> 3-Phosphonooxypyruvate + L-Glutamate (R04173, EC 2.6.1.52). Catalysed by phosphoserine aminotransferase: B565_2253.
3) O-Phospho-L-serine <=> L-Serine. O-Phospho-L-serine + H2O <=> L-Serine + Orthophosphate (R00582, EC 3.1.3.3). Catalysed by phosphoserine phosphatase: B565_3448.

Reaction sequence 61
1) Chorismate <=> Prephenate (R01715, EC 5.4.99.5). Catalysed by chorismate mutase / prephenate dehydratase: B565_3120; chorismate mutase / prephenate dehydrogenase: B565_1415.
2) Prephenate <=> Phenylpyruvate. Prephenate <=> Phenylpyruvate + H2O + CO2 (R01373, EC 4.2.1.51). Catalysed by chorismate mutase / prephenate dehydratase: B565_3120.
3) Phenylpyruvate <=> L-Phenylalanine. L-Phenylalanine + 2-Oxoglutarate <=> Phenylpyruvate + L-Glutamate (R00694, EC 2.6.1.1, 2.6.1.57, 2.6.1.9). Catalysed by aspartate aminotransferase: B565_2496; histidinol-phosphate aminotransferase: B565_1879; aromatic-amino-acid transaminase: B565_3541.

Reaction sequence 62
1) L-Glutamate <=> L-Glutamyl 5-phosphate. ATP + L-Glutamate <=> ADP + L-Glutamyl 5-phosphate (R00239, EC 2.7.2.11). Catalysed by glutamate 5-kinase: B565_3288.
2) L-Glutamyl 5-phosphate <=> L-Glutamate 5-semialdehyde. L-Glutamate 5-semialdehyde + Orthophosphate + NADP+ <=> L-Glutamyl 5-phosphate + NADPH + H+ (R03313, EC 1.2.1.41). Catalysed by glutamate-5-semialdehyde dehydrogenase: B565_3287.
3) L-Glutamate 5-semialdehyde <=> (S)-1-Pyrroline-5-carboxylate. L-Glutamate 5-semialdehyde <=> (S)-1-Pyrroline-5-carboxylate + H2O (R03314). Non-enzymatic.
4) (S)-1-Pyrroline-5-carboxylate <=> L-Proline. L-Proline + NADP+ <=> (S)-1-Pyrroline-5-carboxylate + NADPH + H+ (R01251, EC 1.5.1.2). Catalysed by pyrroline-5-carboxylate reductase: B565_3515.

Reaction sequence 63
1) Phosphatidate <=> CDP-diacylglycerol. CTP + Phosphatidate <=> Diphosphate + CDP-diacylglycerol (R01799, EC 2.7.7.41). Catalysed by phosphatidate cytidylyltransferase: B565_3050.
2) CDP-diacylglycerol <=> Phosphatidylserine. CDP-diacylglycerol + L-Serine <=> CMP + Phosphatidylserine (R01800, EC 2.7.8.8). Catalysed by CDP-diacylglycerol---serine O-phosphatidyltransferase: B565_0159.
3) Phosphatidylserine <=> Phosphatidylethanolamine. Phosphatidylserine <=> Phosphatidylethanolamine + CO2 (R02055, EC 4.1.1.65). Catalysed by phosphatidylserine decarboxylase: B565_3283.

Reaction sequence 64
1) Carbamoyl phosphate + L-Ornithine <=> L-Citrulline. Carbamoyl phosphate + L-Ornithine <=> Orthophosphate + L-Citrulline (R01398, EC 2.1.3.3). Catalysed by ornithine carbamoyltransferase: B565_0387, B565_3789.
2) L-Citrulline + L-Aspartate <=> N-(L-Arginino)succinate. ATP + L-Citrulline + L-Aspartate <=> AMP + Diphosphate + N-(L-Arginino)succinate (R01954, EC 6.3.4.5). Catalysed by argininosuccinate synthase: B565_0386.
3) N-(L-Arginino)succinate <=> L-Arginine + Fumarate. N-(L-Arginino)succinate <=> Fumarate + L-Arginine (R01086, EC 4.3.2.1). Catalysed by argininosuccinate lyase: B565_0385.

Reaction sequence 65
1) UDP-N-acetyl-alpha-D-glucosamine <=> UDP-2-acetamido-4-dehydro-2,6-dideoxyglucose. UDP-N-acetyl-alpha-D-glucosamine <=> UDP-2-acetamido-4-dehydro-2,6-dideoxyglucose + H2O (R10266, EC 4.2.1.135). Catalysed by UDP-N-acetylglucosamine 4,6-dehydratase: B565_2775; UDP-N-acetylglucosamine 4,6-dehydratase: B565_2795.
2) UDP-2-acetamido-4-dehydro-2,6-dideoxyglucose <=> UDP-2-acetamido-2,6-dideoxy-alpha-D-glucose. UDP-2-acetamido-4-dehydro-2,6-dideoxyglucose + NADPH + H+ <=> UDP-2-acetamido-2,6-dideoxy-alpha-D-glucose + NADP+ (R12556, EC 1.1.1.426). Catalysed by UDP-N-acetyl-alpha-D-quinovosamine dehydrogenase: B565_2777. Alternatively: UDP-2-acetamido-4-dehydro-2,6-dideoxyglucose + NADH + H+ <=> UDP-2-acetamido-2,6-dideoxy-alpha-D-glucose + NAD+ (R12760, EC 1.1.1.426). Catalysed by UDP-N-acetyl-alpha-D-quinovosamine dehydrogenase: B565_2777.

Reaction sequence 66
1) L-Serine <=> O-Acetyl-L-serine. L-Serine + Acetyl-CoA <=> O-Acetyl-L-serine + CoA (R00586, EC 2.3.1.30). Catalysed by serine O-acetyltransferase: B565_3875.
2) O-Acetyl-L-serine + Hydrogen sulfide <=> L-Cysteine. O-Acetyl-L-serine + Hydrogen sulfide <=> L-Cysteine + Acetate (R00897, EC 2.5.1.47). Catalysed by cysteine synthase: B565_2882.

Reaction sequence 67
1) L-Glutamate <=> gamma-L-Glutamyl-L-cysteine. ATP + L-Glutamate + L-Cysteine <=> ADP + Orthophosphate + gamma-L-Glutamyl-L-cysteine (R00894, EC 6.3.2.2). Catalysed by glutamate---cysteine ligase: B565_3427.
2) gamma-L-Glutamyl-L-cysteine <=> Glutathione. ATP + gamma-L-Glutamyl-L-cysteine + Glycine <=> ADP + Orthophosphate + Glutathione (R00497, EC 6.3.2.3). Catalysed by glutathione synthase: B565_3027.

Reaction sequence 68
1) Acetyl-CoA <=> Acetyl phosphate. Acetyl-CoA + Orthophosphate <=> CoA + Acetyl phosphate (R00230, EC 2.3.1.8). Catalysed by phosphate acetyltransferase: B565_3348.

Name of this pathway: Metabolic pathways - Aeromonas veronii B565
KEGG pathway avr01100
